A KEGG organism pathway
Organism: Vibrio coralliilyticus RE98 (Prokaryotes > Bacteria > other Gammaproteobacteria > Vibrio) (part 2 of 3)
Projected from a reference pathway through KEGG orthologs, so not all of it need apply to this organism.

## Reaction sequence 15 (genes listed for only part of it)
6. 2-C-Methyl-D-erythritol 2,4-cyclodiphosphate <=> 1-Hydroxy-2-methyl-2-butenyl 4-diphosphate. 2-C-Methyl-D-erythritol 2,4-cyclodiphosphate + 2 Reduced ferredoxin <=> 1-Hydroxy-2-methyl-2-butenyl 4-diphosphate + H2O + 2 Oxidized ferredoxin (R08689, EC 1.17.7.1). Catalysed by (E)-4-hydroxy-3-methylbut-2-enyl-diphosphate synthase: IX92_02750. Alternatively: 1-Hydroxy-2-methyl-2-butenyl 4-diphosphate + H2O + Oxidized flavodoxin <=> 2-C-Methyl-D-erythritol 2,4-cyclodiphosphate + Reduced flavodoxin (R10859, EC 1.17.7.3). Catalysed by (E)-4-hydroxy-3-methylbut-2-enyl-diphosphate synthase: IX92_02750.
7. 1-Hydroxy-2-methyl-2-butenyl 4-diphosphate <=> Isopentenyl diphosphate. 1-Hydroxy-2-methyl-2-butenyl 4-diphosphate + 2 Reduced ferredoxin + 2 H+ <=> Isopentenyl diphosphate + 2 Oxidized ferredoxin + H2O (R05884, EC 1.17.7.4). Catalysed by 4-hydroxy-3-methylbut-2-en-1-yl diphosphate reductase: ispH (IX92_02070).
8. Isopentenyl diphosphate <=> Dimethylallyl diphosphate. Reaction R01123. No gene is listed for this step.

## Reaction sequence 16 (genes listed for only part of it)
1. L-Aspartate <=> 4-Phospho-L-aspartate. Reaction R00480 (IX92_01285, IX92_13570, IX92_28075, thrA, metL), as in step 1 of reaction sequence 10.
2. 4-Phospho-L-aspartate <=> L-Aspartate 4-semialdehyde. Reaction R02291 (IX92_03635, IX92_10310), as in step 2 of reaction sequence 10.
3. L-Aspartate 4-semialdehyde <=> (2S,4S)-4-Hydroxy-2,3,4,5-tetrahydrodipicolinate. L-Aspartate 4-semialdehyde + Pyruvate <=> (2S,4S)-4-Hydroxy-2,3,4,5-tetrahydrodipicolinate + H2O (R10147, EC 4.3.3.7). Catalysed by 4-hydroxy-tetrahydrodipicolinate synthase: IX92_10995.
4. (2S,4S)-4-Hydroxy-2,3,4,5-tetrahydrodipicolinate <=> 2,3,4,5-Tetrahydrodipicolinate. 2,3,4,5-Tetrahydrodipicolinate + NAD+ + H2O <=> (2S,4S)-4-Hydroxy-2,3,4,5-tetrahydrodipicolinate + NADH + H+ (R04198, EC 1.17.1.8). Catalysed by 4-hydroxy-tetrahydrodipicolinate reductase: IX92_12260. Alternatively: 2,3,4,5-Tetrahydrodipicolinate + NADP+ + H2O <=> (2S,4S)-4-Hydroxy-2,3,4,5-tetrahydrodipicolinate + NADPH + H+ (R04199, EC 1.17.1.8). Catalysed by 4-hydroxy-tetrahydrodipicolinate reductase: IX92_12260.
5. 2,3,4,5-Tetrahydrodipicolinate <=> LL-2,6-Diaminoheptanedioate. Reaction R07613. No gene is listed for this step.
6. LL-2,6-Diaminoheptanedioate <=> meso-2,6-Diaminoheptanedioate (R02735, EC 5.1.1.7). Catalysed by diaminopimelate epimerase: dapF (IX92_00730).
7. meso-2,6-Diaminoheptanedioate <=> L-Lysine. meso-2,6-Diaminoheptanedioate <=> L-Lysine + CO2 (R00451, EC 4.1.1.20). Catalysed by diaminopimelate decarboxylase: IX92_00725.

## Reaction sequence 17 (genes listed for only part of it)
1. L-Glutamyl-tRNA(Glu) <=> (S)-4-Amino-5-oxopentanoate. Reaction R04109 (hemA), as in step 2 of reaction sequence 1.
2. (S)-4-Amino-5-oxopentanoate <=> 5-Aminolevulinate. Reaction R02272 (IX92_12685), as in step 3 of reaction sequence 1.
3. 5-Aminolevulinate <=> Porphobilinogen. Reaction R00036 (IX92_00350, IX92_27445), as in step 4 of reaction sequence 1.
4. Porphobilinogen <=> Hydroxymethylbilane. Reaction R00084 (hemC), as in step 5 of reaction sequence 1.
5. Hydroxymethylbilane <=> Uroporphyrinogen III. Reaction R03165 (IX92_00700), as in step 6 of reaction sequence 1.
6. Uroporphyrinogen III <=> Precorrin 2. 2 S-Adenosyl-L-methionine + Uroporphyrinogen III <=> 2 S-Adenosyl-L-homocysteine + Precorrin 2 (R03194, EC 2.1.1.107). Catalysed by uroporphyrin-III C-methyltransferase: IX92_08050, IX92_14505, IX92_21085; uroporphyrin-III C-methyltransferase: IX92_00695.
7. Precorrin 2 <=> Sirohydrochlorin. Precorrin 2 + NAD+ <=> Sirohydrochlorin + NADH + H+ (R03947, EC 1.3.1.76). Catalysed by precorrin-2 dehydrogenase: IX92_06775.
8. Sirohydrochlorin <=> Siroheme. Reaction R02864. No gene is listed for this step.

## Reaction sequence 18
1. L-Valine <=> 3-Methyl-2-oxobutanoic acid. Reaction R01214 (IX92_15875), as in step 5 of reaction sequence 2.
2. 3-Methyl-2-oxobutanoic acid <=> 2-Dehydropantoate. 5,10-Methylenetetrahydrofolate + 3-Methyl-2-oxobutanoic acid + H2O <=> Tetrahydrofolate + 2-Dehydropantoate (R01226, EC 2.1.2.11). Catalysed by 3-methyl-2-oxobutanoate hydroxymethyltransferase: IX92_12830.
3. 2-Dehydropantoate <=> (R)-Pantoate. (R)-Pantoate + NADP+ <=> 2-Dehydropantoate + NADPH + H+ (R02472, EC 1.1.1.169). Catalysed by 2-dehydropantoate 2-reductase: IX92_12135, IX92_21670.
4. New starting compound: L-Aspartate <=> beta-Alanine. L-Aspartate <=> beta-Alanine + CO2 (R00489, EC 4.1.1.11). Catalysed by aspartate 1-decarboxylase: IX92_05035.
5. (R)-Pantoate + beta-Alanine <=> Pantothenate. ATP + (R)-Pantoate + beta-Alanine <=> AMP + Diphosphate + Pantothenate (R02473, EC 6.3.2.1). Catalysed by pantoate--beta-alanine ligase: panC (IX92_12835).

## Reaction sequence 19 (genes listed for only part of it)
1. Ammonia <=> L-Glutamine. ATP + L-Glutamate + Ammonia <=> ADP + Orthophosphate + L-Glutamine (R00253, EC 6.3.1.2). Catalysed by glutamine synthetase: glnA (IX92_15675).
2. L-Glutamine <=> Carbamoyl phosphate. 2 ATP + L-Glutamine + HCO3- + H2O <=> 2 ADP + Orthophosphate + L-Glutamate + Carbamoyl phosphate (R00575, EC 6.3.5.5). Catalysed by carbamoyl-phosphate synthase large subunit: carB (IX92_12250); carbamoyl-phosphate synthase small subunit: IX92_12255.
3. Carbamoyl phosphate <=> L-Citrulline. Carbamoyl phosphate + L-Ornithine <=> Orthophosphate + L-Citrulline (R01398, EC 2.1.3.3). Catalysed by ornithine carbamoyltransferase: IX92_01190, IX92_14860.
4. L-Citrulline <=> N-(L-Arginino)succinate. ATP + L-Citrulline + L-Aspartate <=> AMP + Diphosphate + N-(L-Arginino)succinate (R01954, EC 6.3.4.5). Catalysed by argininosuccinate synthase: IX92_14210.
5. N-(L-Arginino)succinate <=> L-Arginine. N-(L-Arginino)succinate <=> Fumarate + L-Arginine (R01086, EC 4.3.2.1). Catalysed by argininosuccinate lyase / amino-acid N-acetyltransferase: IX92_14205.
6. L-Arginine <=> CO2 + Ammonia. Reaction R13308. No gene is listed for this step.

## Reaction sequence 20 (genes listed for only part of it)
1. D-Glucose 1-phosphate <=> ADP-glucose. ATP + D-Glucose 1-phosphate <=> Diphosphate + ADP-glucose (R00948, EC 2.7.7.27). Catalysed by glucose-1-phosphate adenylyltransferase: glgC (IX92_10110), glgC (IX92_20655).
2. ADP-glucose <=> Amylose. ADP-glucose + Amylose <=> ADP + Amylose (R02421, EC 2.4.1.21). Catalysed by starch synthase: IX92_10105.
3. Amylose <=> Starch (R02110, EC 2.4.1.18). Catalysed by 1,4-alpha-glucan branching enzyme: IX92_16685.
4. Starch <=> Maltodextrin. Starch + n H2O <=> (n+1) Maltodextrin (R11261, EC 3.2.1.68). Catalysed by isoamylase: IX92_18000.
5. Maltodextrin <=> 1-alpha-D-[(1->4)-alpha-D-Glucosyl](n-1)-alpha-D-glucopyranoside. Reaction R01824. No gene is listed for this step.
6. 1-alpha-D-[(1->4)-alpha-D-Glucosyl](n-1)-alpha-D-glucopyranoside <=> alpha,alpha-Trehalose. Reaction R11256. No gene is listed for this step.

## Reaction sequence 21 (genes listed for only part of it)
1. Dimethylallyl diphosphate + Isopentenyl diphosphate <=> Geranyl diphosphate. Dimethylallyl diphosphate + Isopentenyl diphosphate <=> Diphosphate + Geranyl diphosphate (R01658, EC 2.5.1.1). Catalysed by farnesyl diphosphate synthase: IX92_03275.
2. Geranyl diphosphate + Isopentenyl diphosphate <=> trans,trans-Farnesyl diphosphate. Geranyl diphosphate + Isopentenyl diphosphate <=> Diphosphate + trans,trans-Farnesyl diphosphate (R02003, EC 2.5.1.10). Catalysed by farnesyl diphosphate synthase: IX92_03275.
3. trans,trans-Farnesyl diphosphate + Isopentenyl diphosphate <=> Geranylgeranyl diphosphate. Reaction R02061. No gene is listed for this step.

## Reaction sequence 22 (genes listed for only part of it)
1. D-Glucose 1-phosphate <=> dTDP-glucose. dTTP + D-Glucose 1-phosphate <=> Diphosphate + dTDP-glucose (R02328, EC 2.7.7.24). Catalysed by glucose-1-phosphate thymidylyltransferase: IX92_15345.
2. dTDP-glucose <=> dTDP-4-oxo-6-deoxy-D-glucose. dTDP-glucose <=> dTDP-4-oxo-6-deoxy-D-glucose + H2O (R06513, EC 4.2.1.46). Catalysed by dTDP-glucose 4,6-dehydratase: IX92_15340.
3. dTDP-4-oxo-6-deoxy-D-glucose <=> dTDP-4-dehydro-beta-L-rhamnose. Reaction R06514. No gene is listed for this step.
4. dTDP-4-dehydro-beta-L-rhamnose <=> dTDP-L-rhamnose. Reaction R02777. No gene is listed for this step.

## Further reactions
* 3-Oxo-OPC8-CoA <=> OPC6-CoA. OPC6-CoA + Acetyl-CoA <=> CoA + 3-Oxo-OPC8-CoA (R07891, EC 2.3.1.16). Catalysed by acetyl-CoA acyltransferase: fadA (IX92_00100), IX92_03865.
* 3-Oxo-OPC6-CoA <=> OPC4-CoA. OPC4-CoA + Acetyl-CoA <=> CoA + 3-Oxo-OPC6-CoA (R07895, EC 2.3.1.16). Catalysed by acetyl-CoA acyltransferase: fadA, IX92_03865.
* 3-Oxo-OPC4-CoA <=> (+)-7-Isojasmonic acid CoA. (+)-7-Isojasmonic acid CoA + Acetyl-CoA <=> CoA + 3-Oxo-OPC4-CoA (R07899, EC 2.3.1.16). Catalysed by acetyl-CoA acyltransferase: fadA, IX92_03865.
* Acetyl-CoA <=> Acetoacetyl-CoA. 2 Acetyl-CoA <=> CoA + Acetoacetyl-CoA (R00238, EC 2.3.1.16, 2.3.1.9). Catalysed by acetyl-CoA C-acetyltransferase: IX92_08975, IX92_19705, IX92_21220; acetyl-CoA acyltransferase: fadA, IX92_03865.
* (S)-3-Hydroxy-3-methylglutaryl-CoA <=> (R)-Mevalonate. (R)-Mevalonate + CoA + 2 NADP+ <=> (S)-3-Hydroxy-3-methylglutaryl-CoA + 2 NADPH + 2 H+ (R02082, EC 1.1.1.34). Catalysed by hydroxymethylglutaryl-CoA reductase (NADPH): IX92_19900.
* trans-Anhydromevalonate 5-phosphate <=> Isopentenyl phosphate. trans-Anhydromevalonate 5-phosphate <=> Isopentenyl phosphate + CO2 (R12895, EC 4.1.1.126). Catalysed by flavin prenyltransferase: IX92_13600.
* 2-Phosphoglycolate <=> Glycolate. 2-Phosphoglycolate + H2O <=> Glycolate + Orthophosphate (R01334, EC 3.1.3.18). Catalysed by phosphoglycolate phosphatase: IX92_14125, IX92_24550.
* Glyoxylate + L-Glutamate <=> 2-Oxoglutarate + Glycine. Glycine + 2-Oxoglutarate <=> Glyoxylate + L-Glutamate (R00372, EC 2.6.1.44). Catalysed by alanine-glyoxylate transaminase / serine-glyoxylate transaminase / serine-pyruvate transaminase: IX92_13565.
* Glycine <=> L-Serine. 5,10-Methylenetetrahydrofolate + Glycine + H2O <=> Tetrahydrofolate + L-Serine (R00945, EC 2.1.2.1). Catalysed by glycine hydroxymethyltransferase: glyA (IX92_11650), glyA (IX92_17980).
* L-Serine + Glyoxylate <=> Hydroxypyruvate + Glycine (R00588, EC 2.6.1.45). Catalysed by alanine-glyoxylate transaminase / serine-glyoxylate transaminase / serine-pyruvate transaminase: IX92_13565.
* Hydroxypyruvate <=> D-Glycerate. D-Glycerate + NAD+ <=> Hydroxypyruvate + NADH + H+ (R01388, EC 1.1.1.29). Catalysed by glycerate dehydrogenase: IX92_01215.
* Glycine <=> Ammonia. Glycine + Tetrahydrofolate + NAD+ <=> 5,10-Methylenetetrahydrofolate + Ammonia + CO2 + NADH + H+ (R01221, EC 1.4.1.27). Catalysed by glycine cleavage system P protein (glycine dehydrogenase): IX92_17970; dihydrolipoyl dehydrogenase: IX92_12870, IX92_14195; glycine cleavage system T protein (aminomethyltransferase): gcvT (IX92_17990).
* D-Fructose 6-phosphate <=> D-Mannose 6-phosphate. D-Mannose 6-phosphate <=> D-Fructose 6-phosphate (R00772, EC 5.3.1.8). Catalysed by mannose-6-phosphate isomerase: IX92_09750.
* D-Mannose 6-phosphate <=> D-Mannose 1-phosphate (R01818, EC 5.4.2.8). Catalysed by phosphomannomutase: IX92_23210, IX92_24380.
* Anthraniloyl-CoA <=> 2-Methylquinolin-4-ol. Anthraniloyl-CoA + 2 Malonyl-CoA <=> 2-Methylquinolin-4-ol + 3 CO2 + 3 CoA (R12049, EC 2.3.1.-). Catalysed by acyl carrier protein: IX92_04255.
* Indoleglycerol phosphate <=> Indole. Indoleglycerol phosphate <=> Indole + D-Glyceraldehyde 3-phosphate (R02340, EC 4.2.1.20). Catalysed by tryptophan synthase alpha chain: IX92_05305; tryptophan synthase beta chain: IX92_05310.
* L-Methionine <=> S-Adenosyl-L-methionine. Orthophosphate + Diphosphate + S-Adenosyl-L-methionine <=> ATP + L-Methionine + H2O (R00177, EC 2.5.1.6). Catalysed by S-adenosylmethionine synthetase: IX92_13260.
* L-4-Hydroxyphenylglycine + L-Arginine + L-Serine <=> Nocardicin G. 5 ATP + 3 L-4-Hydroxyphenylglycine + L-Arginine + L-Serine + H2O <=> 5 AMP + 5 Diphosphate + Nocardicin G + L-4-Hydroxyphenylglycyl-L-arginine (R10880). Catalysed by MbtH protein: IX92_07920.
* Prephenate <=> L-Arogenate. Oxaloacetate + L-Arogenate <=> L-Aspartate + Prephenate (R01731, EC 2.6.1.57). Catalysed by aromatic-amino-acid transaminase: IX92_05460.
* L-Arogenate <=> L-Phenylalanine. L-Arogenate <=> L-Phenylalanine + H2O + CO2 (R00691, EC 4.2.1.51, 4.2.1.91). Catalysed by cyclohexadienyl dehydratase: IX92_00080; chorismate mutase / prephenate dehydratase: pheA.
* L-Glutamate + L-Cysteine => gamma-L-Glutamyl-L-cysteine. ATP + L-Glutamate + L-Cysteine <=> ADP + Orthophosphate + gamma-L-Glutamyl-L-cysteine (R00894, EC 6.3.2.2). Catalysed by glutamate---cysteine ligase: IX92_01365.
* trans,trans-Farnesyl diphosphate <=> di-trans,poly-cis-Undecaprenyl diphosphate. trans,trans-Farnesyl diphosphate + 8 Isopentenyl diphosphate <=> di-trans,poly-cis-Undecaprenyl diphosphate + 8 Diphosphate (R06447, EC 2.5.1.31). Catalysed by undecaprenyl diphosphate synthase: IX92_11885.
* trans,trans-Farnesyl diphosphate <=> all-trans-Octaprenyl diphosphate. trans,trans-Farnesyl diphosphate + 5 Isopentenyl diphosphate <=> all-trans-Octaprenyl diphosphate + 5 Diphosphate (R09248, EC 2.5.1.90). Catalysed by octaprenyl-diphosphate synthase: IX92_13155.
* Acyl-carrier protein + Malonyl-CoA <=> Malonyl-[acyl-carrier protein]. Malonyl-CoA + Acyl-carrier protein <=> CoA + Malonyl-[acyl-carrier protein] (R01626, EC 2.3.1.39). Catalysed by [acyl-carrier-protein] S-malonyltransferase: IX92_04245.
* Acetyl-CoA <=> Malonyl-CoA. ATP + Acetyl-CoA + HCO3- <=> ADP + Orthophosphate + Malonyl-CoA (R00742, EC 6.4.1.2). Catalysed by acetyl-CoA carboxylase, biotin carboxylase subunit: IX92_14945; acetyl-CoA carboxylase carboxyl transferase subunit alpha: IX92_11825; acetyl-CoA carboxylase carboxyl transferase subunit beta: IX92_03650, IX92_08430; acetyl-CoA carboxylase biotin carboxyl carrier protein: IX92_14940.
* Acetate <=> Acetyl-CoA. ATP + Acetate + CoA <=> AMP + Diphosphate + Acetyl-CoA (R00235, EC 6.2.1.1). Catalysed by acetyl-CoA synthetase: IX92_14930.
* Propanoyl-CoA + Acetyl-CoA <=> 2-Methylacetoacetyl-CoA. Propanoyl-CoA + Acetyl-CoA <=> CoA + 2-Methylacetoacetyl-CoA (R00927, EC 2.3.1.16). Catalysed by acetyl-CoA acyltransferase: fadA, IX92_03865.
* cis-beta-D-Glucosyl-2-hydroxycinnamate <=> cis-2-Hydroxycinnamate. cis-beta-D-Glucosyl-2-hydroxycinnamate + H2O <=> cis-2-Hydroxycinnamate + D-Glucose (R04998, EC 3.2.1.21). Catalysed by beta-glucosidase: IX92_27995.
* Acetaldehyde <=> Acetate. Acetaldehyde + NADP+ + H2O <=> Acetate + NADPH + H+ (R00711, EC 1.2.1.-). Catalysed by aldehyde dehydrogenase: IX92_18755.
* Malonyl-CoA <=> Dodecanoyl-[acyl-carrier protein]. Malonyl-CoA + Acetyl-CoA <=> Dodecanoyl-[acyl-carrier protein] (R11671). Catalysed by 3-oxoacyl-[acyl-carrier protein] reductase: fabG (IX92_04250), IX92_15210, fabG (IX92_21190), IX92_21500, IX92_26995, IX92_27305; [acyl-carrier-protein] S-malonyltransferase: IX92_04245.
* L-Aspartate <=> Oxaloacetate. L-Aspartate + 2-Oxoglutarate <=> Oxaloacetate + L-Glutamate (R00355, EC 2.6.1.1). Catalysed by aspartate aminotransferase: IX92_19790.
* Oxaloacetate <=> Phosphoenolpyruvate. ATP + Oxaloacetate <=> ADP + Phosphoenolpyruvate + CO2 (R00341, EC 4.1.1.49). Catalysed by phosphoenolpyruvate carboxykinase (ATP): IX92_15640.
* Pyruvate <=> Phosphoenolpyruvate. ATP + Pyruvate + H2O <=> AMP + Phosphoenolpyruvate + Orthophosphate (R00199, EC 2.7.9.2). Catalysed by pyruvate, water dikinase: IX92_23235.
* Pyruvate <=> Phosphoenolpyruvate. ATP + Pyruvate <=> ADP + Phosphoenolpyruvate (R00200, EC 2.7.1.40). Catalysed by pyruvate kinase: IX92_04320, IX92_13200.
* Pyruvate <=> Acetyl-CoA. Pyruvate + CoA + NAD+ <=> Acetyl-CoA + CO2 + NADH + H+ (R00209, EC 1.2.1.104). Catalysed by pyruvate dehydrogenase E1 component: aceE (IX92_12880); dihydrolipoyl dehydrogenase: IX92_12870, IX92_14195; pyruvate dehydrogenase E2 component (dihydrolipoyllysine-residue acetyltransferase): aceF (IX92_12875).
* 4-Coumarate <=> 4-Hydroxystyrene. 4-Coumarate <=> 4-Hydroxystyrene + CO2 (R02952, EC 4.1.1.102). Catalysed by flavin prenyltransferase: IX92_13600.
* Sinapyl alcohol <=> Syringyl lignin (R03919, EC 1.11.1.21). Catalysed by catalase-peroxidase: IX92_18425.
* L-Tyrosine <=> 3-(4-Hydroxyphenyl)pyruvate. L-Tyrosine + 2-Oxoglutarate <=> 3-(4-Hydroxyphenyl)pyruvate + L-Glutamate (R00734, EC 2.6.1.1, 2.6.1.57, 2.6.1.9). Catalysed by aspartate aminotransferase: IX92_19790; histidinol-phosphate aminotransferase: IX92_09525, IX92_17670; aromatic-amino-acid transaminase: IX92_05460.
* Coniferyl alcohol <=> Guaiacyl lignin (R02596, EC 1.11.1.21). Catalysed by catalase-peroxidase: IX92_18425.
* 4-Coumaryl alcohol <=> p-Hydroxyphenyl lignin (R04007, EC 1.11.1.21). Catalysed by catalase-peroxidase: IX92_18425.
* Dimethylallyl diphosphate <=> tRNA containing 6-isopentenyladenosine. Dimethylallyl diphosphate + tRNA adenine <=> Diphosphate + tRNA containing 6-isopentenyladenosine (R01122, EC 2.5.1.75). Catalysed by tRNA dimethylallyltransferase: IX92_13810.
* Dimethylallyl diphosphate <=> 1-Hydroxy-2-methyl-2-butenyl 4-diphosphate. Dimethylallyl diphosphate + 2 Oxidized ferredoxin + H2O <=> 1-Hydroxy-2-methyl-2-butenyl 4-diphosphate + 2 Reduced ferredoxin + 2 H+ (R08210, EC 1.17.7.4). Catalysed by 4-hydroxy-3-methylbut-2-en-1-yl diphosphate reductase: ispH.
* Menaquinone <=> Menaquinol. Menaquinone + H+ + NADH <=> Menaquinol + NAD+ (R02964, EC 1.6.5.2). Catalysed by NAD(P)H dehydrogenase (quinone): IX92_06960; NAD(P)H dehydrogenase (quinone): IX92_11035.
* 2,3-Dihydroxybenzoate <=> Enterochelin. 6 ATP + 3 2,3-Dihydroxybenzoate + 3 L-Serine <=> Enterochelin + 6 AMP + 6 Diphosphate (R07644, EC 6.3.2.14). Catalysed by enterobactin synthetase component D / holo-[acyl-carrier protein] synthase: IX92_07945, IX92_22705.
* Phylloquinol <=> Phylloquinone. Phylloquinone + NADH + H+ <=> Phylloquinol + NAD+ (R03816, EC 1.6.5.2). Catalysed by NAD(P)H dehydrogenase (quinone): IX92_06960; NAD(P)H dehydrogenase (quinone): IX92_11035.
* (S)-2-Acetolactate <=> (R)-Acetoin. (S)-2-Acetolactate <=> (R)-Acetoin + CO2 (R02948, EC 4.1.1.5). Catalysed by acetolactate decarboxylase: IX92_27320.
* L-Valine <=> 3-Methyl-2-oxobutanoic acid. L-Valine + Pyruvate <=> 3-Methyl-2-oxobutanoic acid + L-Alanine (R01215, EC 2.6.1.66). Catalysed by valine--pyruvate aminotransferase: avtA (IX92_15930); alanine-synthesizing transaminase: IX92_04400.
* L-Histidine <=> Histamine. L-Histidine <=> Histamine + CO2 (R01167, EC 4.1.1.22). Catalysed by histidine decarboxylase: IX92_23370.
* 2-Oxoglutarate <=> Succinyl-CoA. 2-Oxoglutarate + CoA + NAD+ <=> Succinyl-CoA + CO2 + NADH + H+ (R08549, EC 1.2.1.105). Catalysed by 2-oxoglutarate dehydrogenase E1 component: IX92_03220; dihydrolipoyl dehydrogenase: IX92_12870, IX92_14195; 2-oxoglutarate dehydrogenase E2 component (dihydrolipoamide succinyltransferase): IX92_03225.
* L-Glutamate <=> 2-Oxoglutarate. 2 L-Glutamate + NADP+ <=> L-Glutamine + 2-Oxoglutarate + NADPH + H+ (R00114, EC 1.4.1.13). Catalysed by glutamate synthase (NADPH) large chain: IX92_12480, gltB (IX92_12490); glutamate synthase (NADPH) small chain: gltD (IX92_12485), IX92_12495.
* L-Glutamate <=> L-Glutamyl 5-phosphate. ATP + L-Glutamate <=> ADP + L-Glutamyl 5-phosphate (R00239, EC 2.7.2.11). Catalysed by glutamate 5-kinase: IX92_11970.
* L-Glutamate <=> N-Acetyl-L-glutamate. Acetyl-CoA + L-Glutamate <=> CoA + N-Acetyl-L-glutamate (R00259, EC 2.3.1.1). Catalysed by argininosuccinate lyase / amino-acid N-acetyltransferase: IX92_14205; amino-acid N-acetyltransferase: IX92_02715; N-acetylglutamate synthase: IX92_17125.
* N-Acetyl-L-glutamate <=> N-Acetyl-L-glutamate 5-phosphate. ATP + N-Acetyl-L-glutamate <=> ADP + N-Acetyl-L-glutamate 5-phosphate (R02649, EC 2.7.2.8). Catalysed by acetylglutamate kinase: IX92_14215.
* L-Glutamate + L-Aspartate 4-semialdehyde <=> 2-Oxoglutarate + L-2,4-Diaminobutanoate (R06977, EC 2.6.1.76). Catalysed by diaminobutyrate-2-oxoglutarate transaminase: IX92_08265, IX92_28070.
* Uroporphyrinogen I <=> Coproporphyrinogen I. Uroporphyrinogen I <=> Coproporphyrinogen I + 4 CO2 (R04972, EC 4.1.1.37). Catalysed by uroporphyrinogen decarboxylase: hemE.
* Heme <=> Heme O. Heme + H2O + trans,trans-Farnesyl diphosphate <=> Heme O + Diphosphate (R07411, EC 2.5.1.141). Catalysed by heme o synthase: IX92_16390, IX92_23160.
* Heme O <=> Heme A. Heme O + H2O + 2 Acceptor <=> Heme A + 2 Reduced acceptor (R07412, EC 1.17.99.9). Catalysed by heme a synthase: IX92_23165.
* Heme <=> Biliverdin-IX-delta. Heme + 3 Reduced acceptor + 3 Oxygen <=> Biliverdin-IX-delta + CO + Fe2+ + 3 Acceptor + 3 H2O (R11816, EC 1.14.99.58). Catalysed by heme oxygenase (biliverdin-IX-beta and delta-forming): IX92_22185.
* 3-Phospho-D-glycerate <=> 3-Phospho-D-glyceroyl phosphate. ATP + 3-Phospho-D-glycerate <=> ADP + 3-Phospho-D-glyceroyl phosphate (R01512, EC 2.7.2.3). Catalysed by phosphoglycerate kinase: IX92_13245.
* 3-Phospho-D-glycerate <=> 3-Phosphonooxypyruvate. 3-Phospho-D-glycerate + NAD+ <=> 3-Phosphonooxypyruvate + NADH + H+ (R01513, EC 1.1.1.95). Catalysed by D-3-phosphoglycerate dehydrogenase / 2-oxoglutarate reductase: IX92_01675, IX92_22390.
* Glycine <=> Hydrogen cyanide. Glycine + 2 Acceptor <=> Hydrogen cyanide + CO2 + 2 Reduced acceptor (R05704, EC 1.4.99.5). Catalysed by hydrogen cyanide synthase HcnA: IX92_17720; hydrogen cyanide synthase HcnB: IX92_17725; hydrogen cyanide synthase HcnC: IX92_17730.
* L-Serine <=> Pyruvate. L-Serine <=> Pyruvate + Ammonia (R00220, EC 4.3.1.17, 4.3.1.19). Catalysed by L-serine dehydratase: IX92_05510, IX92_21550; threonine dehydratase: IX92_15885.
* L-Serine <=> O-Phospho-L-serine. O-Phospho-L-serine + H2O <=> L-Serine + Orthophosphate (R00582, EC 3.1.3.3). Catalysed by phosphoserine phosphatase: IX92_12160.
* O-Phospho-L-serine <=> 3-Phosphonooxypyruvate. O-Phospho-L-serine + 2-Oxoglutarate <=> 3-Phosphonooxypyruvate + L-Glutamate (R04173, EC 2.6.1.52). Catalysed by phosphoserine aminotransferase: IX92_05080.
* L-Cystathionine <=> L-Homocysteine. L-Cystathionine + H2O <=> L-Homocysteine + Ammonia + Pyruvate (R01286, EC 4.4.1.13). Catalysed by cysteine-S-conjugate beta-lyase: IX92_09395; cysteine-S-conjugate beta-lyase: IX92_24635.
* L-Homocysteine <=> L-Methionine. 5-Methyltetrahydrofolate + L-Homocysteine <=> Tetrahydrofolate + L-Methionine (R00946, EC 2.1.1.13). Catalysed by 5-methyltetrahydrofolate--homocysteine methyltransferase: IX92_01020.
* 2-(2'-Methylthio)ethylmalic acid <=> 3-(2'-Methylthio)ethylmalic acid (R08620, EC 4.2.1.170). Catalysed by 3-isopropylmalate/(R)-2-methylmalate dehydratase large subunit: IX92_01615.
* 2-Oxo-5-methylthiopentanoic acid <=> Homomethionine. 2-Oxo-5-methylthiopentanoic acid + L-Amino acid <=> Homomethionine + 2-Oxo acid (R08622, EC 2.6.1.-). Catalysed by branched-chain amino acid aminotransferase: IX92_15875.
* L-Homocysteine <=> L-Methionine. 5-Methyltetrahydropteroyltri-L-glutamate + L-Homocysteine <=> Tetrahydropteroyltri-L-glutamate + L-Methionine (R04405, EC 2.1.1.14). Catalysed by 5-methyltetrahydropteroyltriglutamate--homocysteine methyltransferase: IX92_05115, IX92_05920.
* D-Glycerate <=> 2-Phospho-D-glycerate. D-Glycerate + ATP <=> 2-Phospho-D-glycerate + ADP (R08572, EC 2.7.1.165). Catalysed by glycerate 2-kinase: IX92_07950.
* 2-Phospho-D-glycerate <=> Phosphoenolpyruvate. 2-Phospho-D-glycerate <=> Phosphoenolpyruvate + H2O (R00658, EC 4.2.1.11). Catalysed by enolase 1/2/3: eno (IX92_01820).
* 2-Phospho-D-glycerate <=> 3-Phospho-D-glycerate (R01518, EC 5.4.2.12). Catalysed by 2,3-bisphosphoglycerate-independent phosphoglycerate mutase: IX92_13915.
* Ammonia <=> Carbamoyl phosphate. ATP + Ammonia + HCO3- <=> ADP + Carbamoyl phosphate + H2O (R00150, EC 2.7.2.2). Catalysed by carbamate kinase: IX92_14855.
* Ammonia <=> L-Glutamine. L-Glutamine + H2O <=> L-Glutamate + Ammonia (R00256, EC 3.5.1.2, 6.3.5.5). Catalysed by glutaminase: IX92_13345; carbamoyl-phosphate synthase large subunit: carB; carbamoyl-phosphate synthase small subunit: IX92_12255.
* L-Proline <=> (S)-1-Pyrroline-5-carboxylate. L-Proline + NAD+ <=> (S)-1-Pyrroline-5-carboxylate + NADH + H+ (R01248, EC 1.5.1.2). Catalysed by pyrroline-5-carboxylate reductase: IX92_13315.
* L-Proline <=> (S)-1-Pyrroline-5-carboxylate. L-Proline + NADP+ <=> (S)-1-Pyrroline-5-carboxylate + NADPH + H+ (R01251, EC 1.5.1.2). Catalysed by pyrroline-5-carboxylate reductase: IX92_13315.
* L-Proline <=> (S)-1-Pyrroline-5-carboxylate. L-Proline + Quinone <=> (S)-1-Pyrroline-5-carboxylate + Hydroquinone (R01253, EC 1.5.5.2). Catalysed by RHH-type transcriptional regulator, proline utilization regulon repressor / proline dehydrogenase / delta 1-pyrroline-5-carboxylate dehydrogenase: IX92_23785.
* ATP + Glycerol <=> ADP + sn-Glycerol 3-phosphate (R00847, EC 2.7.1.30). Catalysed by glycerol kinase: glpK (IX92_19845).
* Links Triacylglycerol and 1,2-Diacyl-sn-glycerol. Triacylglycerol + H2O <=> 1,2-Diacyl-sn-glycerol + Fatty acid (R02250, EC 3.1.1.3). Catalysed by triacylglycerol lipase: IX92_09400.
* CDP-diacylglycerol <=> Phosphatidylserine. CDP-diacylglycerol + L-Serine <=> CMP + Phosphatidylserine (R01800, EC 2.7.8.8). Catalysed by CDP-diacylglycerol---serine O-phosphatidyltransferase: pssA (IX92_15170).
* Phosphatidylserine <=> Phosphatidylethanolamine. Phosphatidylserine <=> Phosphatidylethanolamine + CO2 (R02055, EC 4.1.1.65). Catalysed by phosphatidylserine decarboxylase: IX92_13895.
* Phosphatidate <=> CDP-diacylglycerol. CTP + Phosphatidate <=> Diphosphate + CDP-diacylglycerol (R01799, EC 2.7.7.41). Catalysed by phosphatidate cytidylyltransferase: IX92_11880.

Name of this pathway: Biosynthesis of secondary metabolites - Vibrio coralliilyticus RE98
KEGG pathway vcy01110
